One subsystem of SRR22360836_bin.2 (ParkinsonLab/Chicken_microbiome), a genome-scale metabolic model of an organism or community that the file does not name: 45 reactions and 3 genes.

- H+ + NADH + (2E)-Dodecenoyl-[acp] => NAD + Dodecanoyl-ACP in the cytosol. Dodecanoyl-[acyl-carrier protein]:malonyl-CoA C-acyltransferase(decarboxylating, oxoacyl- and enoyl-reducing) (EC 1.3.1.9), encoded by k141_91278_674_1438.
- H+ + Dodecanoyl-ACP + Malonyl-acyl-carrierprotein- => CO2 + ACP + 3-oxotetradecanoyl-acp in the cytosol. dodecanoyl-[acyl-carrier-protein]:malonyl-[acyl-carrier-protein] C-acyltransferase (decarboxylating) (EC 2.3.1.179, 2.3.1.41), encoded by k141_101477_509_1735 or k141_52603_2648_1719.
- (R)-3-Hydroxybutanoyl-[acyl-carrier protein] => H2O + But-2-enoyl-[acyl-carrier protein] in the cytosol. (3R)-3-Hydroxybutanoyl-[acyl-carrier-protein] hydro-lyase (EC 4.2.1.59, 4.2.1.58, 4.2.1.60, 4.2.1.61), no gene assigned.
- H+ + NADH + But-2-enoyl-[acyl-carrier protein] => NAD + Butyryl-ACP in the cytosol. Butyryl-[acyl-carrier protein]:malonyl-CoA C-acyltransferase(decarboxylating, oxoacyl- and enoyl-reducing) (EC 1.3.1.9), encoded by k141_91278_674_1438.
- H+ + Butyryl-ACP + Malonyl-acyl-carrierprotein- => CO2 + ACP + 3-Oxohexanoyl-[acp] in the cytosol. butyryl-[acyl-carrier protein]:malonyl-[acyl-carrier-protein] C-acyltransferase (decarboxylating) (EC 2.3.1.179, 2.3.1.41), encoded by k141_101477_509_1735 or k141_52603_2648_1719.
- (R)-3-Hydroxyacyl-[acyl-carrier protein] <=> H2O + But-2-enoyl-[acyl-carrier protein] in the cytosol. 3-hydroxyacyl-[acyl-carrier-protein] dehydratase (n-C4:0) (EC 4.2.1.59, 4.2.1.58, 4.2.1.60, 4.2.1.61), no gene assigned.
- D-3-Hydroxyhexanoyl-[acp] <=> H2O + (2E)-Hexenoyl-[acp] in the cytosol. (3R)-3-Hydroxybutanoyl-[acyl-carrier-protein] hydro-lyase (EC 4.2.1.59, 4.2.1.58, 4.2.1.60, 4.2.1.61), no gene assigned.
- H+ + NADH + (2E)-Hexenoyl-[acp] => NAD + Hexanoyl-ACP in the cytosol. Hexanoyl-[acyl-carrier protein]:malonyl-CoA C-acyltransferase(decarboxylating, oxoacyl- and enoyl-reducing) (EC 1.3.1.9), encoded by k141_91278_674_1438.
- H+ + Hexanoyl-ACP + Malonyl-acyl-carrierprotein- => CO2 + ACP + 3-oxooctanoyl-acp in the cytosol. hexanoyl-[acyl-carrier protein]:malonyl-[acyl-carrier-protein] C-acyltransferase (decarboxylating) (EC 2.3.1.179, 2.3.1.41), encoded by k141_101477_509_1735 or k141_52603_2648_1719.
- R-3-hydroxypalmitoyl-acyl-carrierprotein- <=> H2O + (2E)-Hexadecenoyl-[acp] in the cytosol. (3R)-3-Hydroxypalmitoyl-[acyl-carrier-protein] hydro-lyase (EC 4.2.1.59, 4.2.1.58, 4.2.1.60, 4.2.1.61), no gene assigned.
- H+ + NADH + (2E)-Hexadecenoyl-[acp] => NAD + hexadecanoyl-acp in the cytosol. Hexadecanoyl-[acyl-carrier protein]:malonyl-CoA C-acyltransferase(decarboxylating, oxoacyl- and enoyl-reducing) (EC 1.3.1.9), encoded by k141_91278_674_1438.
- H+ + NADH + (2E)-Hexadecenoyl-[acp] => NAD + Palmitoyl-ACP in the cytosol. trans hexadecenoyl-[acp] reductase (EC 1.3.1.9), encoded by k141_91278_674_1438.
- H+ + Malonyl-acyl-carrierprotein- + Palmitoyl-ACP => CO2 + ACP + 3-Oxooctadecanoyl-[acyl-carrier protein] in the cytosol. 3-oxoacyl-[acyl-carrier-protein] synthase (n-C18:0) (EC 2.3.1.179, 2.3.1.41), encoded by k141_101477_509_1735.
- (R)-3-Hydroxydecanoyl-[acyl-carrier protein] <=> H2O + (2E)-Decenoyl-[acp] in the cytosol. (3R)-3-Hydroxybutanoyl-[acyl-carrier-protein] hydro-lyase (EC 4.2.1.59, 4.2.1.58, 4.2.1.60, 4.2.1.61), no gene assigned.
- H+ + NADH + (2E)-Decenoyl-[acp] => NAD + Decanoyl-ACP in the cytosol. Decanoyl-[acyl-carrier protein]:malonyl-CoA C-acyltransferase(decarboxylating, oxoacyl- and enoyl-reducing) (EC 1.3.1.9), encoded by k141_91278_674_1438.
- H+ + Decanoyl-ACP + Malonyl-acyl-carrierprotein- => CO2 + ACP + 3-oxododecanoyl-acp in the cytosol. Decanoyl-[acyl-carrier protein]:malonyl-[acyl-carrier-protein] C-acyltransferase (decarboxylating) (EC 2.3.1.179, 2.3.1.41), encoded by k141_101477_509_1735 or k141_52603_2648_1719.
- (R)-3-Hydroxyoctanoyl-[acyl-carrier protein] => H2O + (2E)-Octenoyl-[acp] in the cytosol. (3R)-3-Hydroxybutanoyl-[acyl-carrier-protein] hydro-lyase (EC 4.2.1.59, 4.2.1.58, 4.2.1.60, 4.2.1.61), no gene assigned.
- H+ + NADH + (2E)-Octenoyl-[acp] => NAD + Octanoyl-ACP in the cytosol. Octanoyl-[acyl-carrier protein]:malonyl-CoA C-acyltransferase(decarboxylating, oxoacyl- and enoyl-reducing) (EC 1.3.1.9), encoded by k141_91278_674_1438.
- H+ + Octanoyl-ACP + Malonyl-acyl-carrierprotein- => CO2 + 3-oxodecanoyl-acp + ACP in the cytosol. Octanoyl-[acyl-carrier protein]:malonyl-[acyl-carrier-protein] C-acyltransferase (decarboxylating) (EC 2.3.1.179, 2.3.1.41), encoded by k141_101477_509_1735 or k141_52603_2648_1719.
- HMA <=> H2O + (2E)-Tetradecenoyl-[acp] in the cytosol. (3R)-3-Hydroxypalmitoyl-[acyl-carrier-protein] hydro-lyase (EC 4.2.1.59, 4.2.1.58, 4.2.1.60, 4.2.1.61), no gene assigned.
- H+ + NADH + (2E)-Tetradecenoyl-[acp] => NAD + Myristoyl-ACP in the cytosol. Tetradecanoyl-[acyl-carrier protein]:malonyl-CoA C-acyltransferase(decarboxylating, oxoacyl- and enoyl-reducing) (EC 1.3.1.9), encoded by k141_91278_674_1438.
- H+ + Myristoyl-ACP + Malonyl-acyl-carrierprotein- => CO2 + ACP + 3-oxohexadecanoyl-acp in the cytosol. Tetradecanoyl-[acyl-carrier protein]:malonyl-[acyl-carrier-protein] C-acyltransferase (decarboxylating) (EC 2.3.1.179, 2.3.1.41), encoded by k141_101477_509_1735 or k141_52603_2648_1719.
- H+ + NADH + trans-2,3-Dehydroacyl-[acyl-carrier protein] => NAD + Acyl-[acyl-carrier protein] in the cytosol. acyl-[acyl-carrier-protein]:NAD+ oxidoreductase (EC 1.3.1.9), encoded by k141_91278_674_1438.
- R-3-hydroxypalmitoyl-acyl-carrierprotein- <=> H2O + 2-Hexadecenoyl-[acyl-carrier protein] in the cytosol. (3R)-3-Hydroxypalmitoyl-[acyl-carrier protein] hydro-lyase (EC 4.2.1.59, 4.2.1.58, 4.2.1.60, 4.2.1.61), no gene assigned.
- H+ + NADH + (2E)-Octadecenoyl-[acp] => NAD + Stearoyl-[acyl-carrier protein] in the cytosol. rxn07579 (EC 1.3.1.9), encoded by k141_91278_674_1438.
- (R)-3-hydroxy-cis-dodec-5-enoyl-[acyl-carrier protein] => H2O + trans-3-cis-5-dodecenoyl-[acyl-carrier protein] in the cytosol. 3-hydroxyacyl-[acyl-carrier-protein] dehydratase (n-C12:1) (EC 4.2.1.59, 4.2.1.58, 4.2.1.60, 4.2.1.61), no gene assigned.
- H+ + NADH + trans-3-cis-5-dodecenoyl-[acyl-carrier protein] <=> NAD + cis-dodec-5-enoyl-[acyl-carrier protein] in the cytosol. enoyl-[acyl-carrier-protein] reductase (NADH) (n-C12:1) (EC 1.3.1.9), encoded by k141_91278_674_1438.
- H+ + Malonyl-acyl-carrierprotein- + cis-dodec-5-enoyl-[acyl-carrier protein] => CO2 + ACP + 3-oxo-cis-myristol-7-eoyl-[acyl-carrier protein] in the cytosol. 3-oxoacyl-[acyl-carrier-protein] synthase (n-C14:1) (EC 2.3.1.179, 2.3.1.41), encoded by k141_101477_509_1735.
- (R)-3-hydroxy-cis-myristol-7-eoyl-[acyl-carrier protein] => H2O + trans-3-cis-7-myristoleoyl-[acyl-carrier protein] in the cytosol. 3-hydroxyacyl-[acyl-carrier-protein] dehydratase (n-C14:1) (EC 4.2.1.59, 4.2.1.58, 4.2.1.60, 4.2.1.61), no gene assigned.
- H+ + NADH + trans-3-cis-7-myristoleoyl-[acyl-carrier protein] <=> NAD + Tetradecenoyl-ACP in the cytosol. enoyl-[acyl-carrier-protein] reductase (NADH) (n-C14:1) (EC 1.3.1.9), encoded by k141_91278_674_1438.
- H+ + Malonyl-acyl-carrierprotein- + Tetradecenoyl-ACP => CO2 + ACP + 3-oxo-cis-palm-9-eoyl-[acyl-carrier protein] in the cytosol. 3-oxoacyl-[acyl-carrier-protein] synthase (n-C16:1) (EC 2.3.1.179, 2.3.1.41), encoded by k141_101477_509_1735.
- (R)-3-hydroxy-cis-palm-9-eoyl-[acyl-carrier protein] => H2O + trans-3-cis-9-palmitoleoyl-[acyl-carrier protein] in the cytosol. 3-hydroxyacyl-[acyl-carrier-protein] dehydratase (n-C16:1) (EC 4.2.1.59, 4.2.1.58, 4.2.1.60, 4.2.1.61), no gene assigned.
- H+ + NADH + trans-3-cis-9-palmitoleoyl-[acyl-carrier protein] <=> NAD + Hexadecenoyl-ACP in the cytosol. enoyl-[acyl-carrier-protein] reductase (NADH) (n-C16:1) (EC 1.3.1.9), encoded by k141_91278_674_1438.
- H+ + Malonyl-acyl-carrierprotein- + Hexadecenoyl-ACP => CO2 + ACP + 3-oxo-cis-vacc-11-enoyl-[acyl-carrier protein] in the cytosol. 3-oxoacyl-[acyl-carrier-protein] synthase (n-C18:1) (EC 2.3.1.179, 2.3.1.41), encoded by k141_101477_509_1735.
- R-3-Hydroxyoctadecanoyl-acyl-carrierprotein- => H2O + trans-octadec-2-enoyl-[acyl-carrier protein] in the cytosol. 3-hydroxyacyl-[acyl-carrier-protein] dehydratase (n-C18:0) (EC 4.2.1.59, 4.2.1.58, 4.2.1.60, 4.2.1.61), no gene assigned.
- (R)-3-hydroxy-cis-vacc-11-enoyl-[acyl-carrier protein] => H2O + trans-3-cis-11-vacceoyl-[acyl-carrier protein] in the cytosol. 3-hydroxyacyl-[acyl-carrier-protein] dehydratase (n-C18:1) (EC 4.2.1.59, 4.2.1.58, 4.2.1.60, 4.2.1.61), no gene assigned.
- H+ + NADH + trans-3-cis-11-vacceoyl-[acyl-carrier protein] <=> NAD + Octadecenoyl-ACP in the cytosol. enoyl-[acyl-carrier-protein] reductase (NADH) (n-C18:1) (EC 1.3.1.9), encoded by k141_91278_674_1438.
- H+ + Malonyl-acyl-carrierprotein- + cis-dec-3-enoyl-[acyl-carrier protein] => CO2 + ACP + 3-oxo-cis-dodec-5-enoyl-[acyl-carrier protein] in the cytosol. 3-oxoacyl-[acyl-carrier-protein] synthase (n-C12:1) (EC 2.3.1.179, 2.3.1.41), encoded by k141_101477_509_1735.
- 12 H+ + 8 NADPH + 4 Malonyl-acyl-carrierprotein- + Iso-C6:0 ACP => 4 H2O + 8 NADP + 4 CO2 + 4 ACP + Iso-C14:0 ACP in the cytosol. b-ketoacyl synthetase (Iso-C14:0) (EC 2.3.1.179, 2.3.1.41), encoded by k141_101477_509_1735.
- 12 H+ + 8 NADPH + 4 Malonyl-acyl-carrierprotein- + Iso-C7:0 ACP => 4 H2O + 8 NADP + 4 CO2 + 4 ACP + iso-C15:0 ACP in the cytosol. b-ketoacyl synthetase (Iso-C15:0) (EC 2.3.1.179, 2.3.1.41), encoded by k141_101477_509_1735.
- 15 H+ + 10 NADPH + 5 Malonyl-acyl-carrierprotein- + Fatty Acid (n-C5:0 ACP) => 5 H2O + 10 NADP + 5 CO2 + 5 ACP + pentadecanoyl-ACP (n-C15:0ACP) in the cytosol. b-ketoacyl synthetase (C15:0) (EC 2.3.1.179, 2.3.1.41), encoded by k141_101477_509_1735.
- 15 H+ + 10 NADPH + 5 Malonyl-acyl-carrierprotein- + Iso-C6:0 ACP => 5 H2O + 10 NADP + 5 CO2 + 5 ACP + Iso-C16:0 ACP in the cytosol. b-ketoacyl synthetase (Iso-C16:0) (EC 2.3.1.179, 2.3.1.41), encoded by k141_101477_509_1735.
- 18 H+ + 12 NADPH + 6 Malonyl-acyl-carrierprotein- + Fatty Acid (n-C5:0 ACP) => 6 H2O + 12 NADP + 6 CO2 + 6 ACP + heptadecanoyl-ACP (n-C17:0ACP) in the cytosol. b-ketoacyl synthetase (C17:0) (EC 2.3.1.179, 2.3.1.41), encoded by k141_101477_509_1735.
- H+ + Malonyl-acyl-carrierprotein- => CO2 + Acetyl-ACP in the cytosol. MALONYL-ACPDECARBOX-RXN (EC 2.3.1.179, 2.3.1.41), encoded by k141_101477_509_1735.
- H+ + Malonyl-acyl-carrierprotein- + Acetyl-ACP => CO2 + ACP + Acetoacetyl-ACP in the cytosol. Acyl-[acyl-carrier-protein]:malonyl-[acyl-carrier-protein] C-acyltransferase (decarboxylating) (EC 2.3.1.179, 2.3.1.41), encoded by k141_101477_509_1735 or k141_52603_2648_1719.

Subsystem: (5Z)-dodecenoate biosynthesis II